ecModel_batch (SysBioChalmers/EnzymeConstrained_humanModels): Inositol phosphate metabolism (part 2 of 2)
Organism: Homo sapiens
316 reactions and 80 genes.

- 7.3099e-06 prot_Q6PFW1 [extracellular] + pmet_HMR_7656 [cytosol] -> 1D-myo-inositol-bisdiphosphate-tetrakisphosphate [cytosol] + ADP [cytosol]. (No2), encoded by PPIP5K1.
- pmet_HMR_7652 [cytosol] + 7.3099e-06 prot_O43314 [extracellular] -> 5-pp-inspP5 [cytosol] + ADP [cytosol]. (No2), encoded by PPIP5K2.
- pmet_HMR_7652 [cytosol] + 7.3099e-06 prot_Q6PFW1 [extracellular] -> 5-pp-inspP5 [cytosol] + ADP [cytosol]. (No3), encoded by PPIP5K1.
- pmet_HMR_7652 [cytosol] + 0.0092593 prot_Q92551 [extracellular] -> 5-pp-inspP5 [cytosol] + ADP [cytosol]. (No4), encoded by IP6K1.
- 1D-myo-inositol-1,3,4,5-tetrakisphosphate + H2O -> pmet_HMR_6565 in the cytosol. (arm), encoded by INPP5A or INPP5K.
- 9.6848e-07 prot_Q14642 [extracellular] + pmet_HMR_6565 [cytosol] -> 1D-myo-inositol-1,3,4-trisphosphate [cytosol] + Pi [cytosol]. (No1), encoded by INPP5A.
- 1D-myo-inositol-1,3,4-trisphosphate [cytosol] + ATP [cytosol] + 7.7809e-07 prot_Q13572 [extracellular] -> 1D-myo-inositol-1,3,4,5-tetrakisphosphate [cytosol] + ADP [cytosol] + H+ [cytosol]. (No1), encoded by ITPK1.
- 1D-myo-inositol-1,3,4-trisphosphate [cytosol] + ATP [cytosol] + 7.7809e-07 prot_Q13572 [extracellular] -> 1D-myo-inositol-1,3,4,6-tetrakisphosphate [cytosol] + ADP [cytosol] + H+ [cytosol]. (No1), encoded by ITPK1.
- 1D-myo-inositol-1,3,4,6-tetrakisphosphate [cytosol] + ATP [cytosol] + 0.00014119 prot_Q8NFU5 [extracellular] -> 1D-myo-inositol-1,3,4,5,6-pentakisphosphate [cytosol] + ADP [cytosol] + H+ [cytosol]. (No1), encoded by IPMK.
- 1D-myo-inositol-1,3,4-trisphosphate [cytosol] + H2O [cytosol] + 3.0547e-05 prot_P49441 [extracellular] -> 1D-myo-inositol-3,4-bisphosphate [cytosol] + Pi [cytosol]. (No1), encoded by INPP1.
- 1D-myo-inositol-3,4-bisphosphate + H2O -> pmet_HMR_6570 in the cytosol. (arm), encoded by INPP4A or INPP4B.
- 2.8607e-07 prot_Q96PE3 [extracellular] + pmet_HMR_6570 [cytosol] -> 1D-myo-inositol-3-phosphate [cytosol] + Pi [cytosol]. (No1), encoded by INPP4A.
- 2.8607e-07 prot_O15327 [extracellular] + pmet_HMR_6570 [cytosol] -> 1D-myo-inositol-3-phosphate [cytosol] + Pi [cytosol]. (No2), encoded by INPP4B.
- 9.6848e-07 prot_Q9BT40 [extracellular] + pmet_HMR_6565 [cytosol] -> 1D-myo-inositol-1,3,4-trisphosphate [cytosol] + Pi [cytosol]. (No2), encoded by INPP5K.
- pmet_HMR_6563 [cytosol] + 0.00025253 prot_P23677 [extracellular] -> 1D-myo-inositol-1,3,4,5-tetrakisphosphate [cytosol] + ADP [cytosol] + H+ [cytosol]. (No2), encoded by ITPKA.
- 3.2051e-07 prot_P19174 [extracellular] + pmet_HMR_6559 [cytosol] -> 1,2-diacylglycerol-LD-TAG pool [cytosol] + D-myo-inositol-1,4,5-trisphosphate [cytosol] + H+ [cytosol]. (No2), encoded by PLCG1.
- 3.2051e-07 prot_Q9P212 [extracellular] + pmet_HMR_6559 [cytosol] -> 1,2-diacylglycerol-LD-TAG pool [cytosol] + D-myo-inositol-1,4,5-trisphosphate [cytosol] + H+ [cytosol]. (No3), encoded by PLCE1.
- 3.2051e-07 prot_Q01970 [extracellular] + pmet_HMR_6559 [cytosol] -> 1,2-diacylglycerol-LD-TAG pool [cytosol] + D-myo-inositol-1,4,5-trisphosphate [cytosol] + H+ [cytosol]. (No4), encoded by PLCB3.
- 3.2051e-07 prot_Q9UPR0 [extracellular] + pmet_HMR_6559 [cytosol] -> 1,2-diacylglycerol-LD-TAG pool [cytosol] + D-myo-inositol-1,4,5-trisphosphate [cytosol] + H+ [cytosol]. (No5), encoded by PLCL2.
- 3.2051e-07 prot_Q8N3E9 [extracellular] + pmet_HMR_6559 [cytosol] -> 1,2-diacylglycerol-LD-TAG pool [cytosol] + D-myo-inositol-1,4,5-trisphosphate [cytosol] + H+ [cytosol]. (No6), encoded by PLCD3.
- 3.2051e-07 prot_P51178 [extracellular] + pmet_HMR_6559 [cytosol] -> 1,2-diacylglycerol-LD-TAG pool [cytosol] + D-myo-inositol-1,4,5-trisphosphate [cytosol] + H+ [cytosol]. (No7), encoded by PLCD1.
- 3.2051e-07 prot_P16885 [extracellular] + pmet_HMR_6559 [cytosol] -> 1,2-diacylglycerol-LD-TAG pool [cytosol] + D-myo-inositol-1,4,5-trisphosphate [cytosol] + H+ [cytosol]. (No8), encoded by ENSG00000197943.
- 3.2051e-07 prot_Q0VAA5 [extracellular] + pmet_HMR_6559 [cytosol] -> 1,2-diacylglycerol-LD-TAG pool [cytosol] + D-myo-inositol-1,4,5-trisphosphate [cytosol] + H+ [cytosol]. (No9), encoded by PLCXD2.
- 0.00060106 prot_Q5T9C9 [extracellular] + pmet_HMR_6595 [cytosol] -> ADP [cytosol] + H+ [cytosol] + phosphatidylinositol-3,4,5-trisphosphate [cytosol]. (No2), encoded by PIP5KL1.
- 0.00060106 prot_O60331 [extracellular] + pmet_HMR_6595 [cytosol] -> ADP [cytosol] + H+ [cytosol] + phosphatidylinositol-3,4,5-trisphosphate [cytosol]. (No3), encoded by PIP5K1C.
- pmet_HMR_6553 [cytosol] + 2.8607e-07 prot_Q86T03 [extracellular] -> 1-phosphatidyl-1D-myo-inositol-5-phosphate [cytosol] + Pi [cytosol]. (No2), encoded by PIP4P1.
- pmet_HMR_6551 [cytosol] + 0.00060106 prot_Q5T9C9 [extracellular] -> ADP [cytosol] + H+ [cytosol] + phosphatidylinositol-4,5-bisphosphate [cytosol]. (No2), encoded by PIP5KL1.
- pmet_HMR_6551 [cytosol] + 0.00060106 prot_O60331 [extracellular] -> ADP [cytosol] + H+ [cytosol] + phosphatidylinositol-4,5-bisphosphate [cytosol]. (No3), encoded by PIP5K1C.
- 1-phosphatidyl-1D-myo-inositol-4-phosphate + H2O -> pmet_HMR_8822 in the cytosol. (arm), encoded by PLCD4 or PLCG1 or PLCE1 or PLCB3 or PLCL2 or PLCD3 or PLCD1 or ENSG00000197943 or PLCXD2.
- 3.2051e-07 prot_Q9BRC7 [extracellular] + pmet_HMR_8822 [cytosol] -> 1,2-diacylglycerol-LD-TAG pool [cytosol] + 1D-myo-inositol-1,4-bisphosphate [cytosol] + H+ [cytosol]. (No1), encoded by PLCD4.
- 3.2051e-07 prot_P19174 [extracellular] + pmet_HMR_8822 [cytosol] -> 1,2-diacylglycerol-LD-TAG pool [cytosol] + 1D-myo-inositol-1,4-bisphosphate [cytosol] + H+ [cytosol]. (No2), encoded by PLCG1.
- 3.2051e-07 prot_Q9P212 [extracellular] + pmet_HMR_8822 [cytosol] -> 1,2-diacylglycerol-LD-TAG pool [cytosol] + 1D-myo-inositol-1,4-bisphosphate [cytosol] + H+ [cytosol]. (No3), encoded by PLCE1.
- 3.2051e-07 prot_Q01970 [extracellular] + pmet_HMR_8822 [cytosol] -> 1,2-diacylglycerol-LD-TAG pool [cytosol] + 1D-myo-inositol-1,4-bisphosphate [cytosol] + H+ [cytosol]. (No4), encoded by PLCB3.
- 3.2051e-07 prot_Q9UPR0 [extracellular] + pmet_HMR_8822 [cytosol] -> 1,2-diacylglycerol-LD-TAG pool [cytosol] + 1D-myo-inositol-1,4-bisphosphate [cytosol] + H+ [cytosol]. (No5), encoded by PLCL2.
- 3.2051e-07 prot_Q8N3E9 [extracellular] + pmet_HMR_8822 [cytosol] -> 1,2-diacylglycerol-LD-TAG pool [cytosol] + 1D-myo-inositol-1,4-bisphosphate [cytosol] + H+ [cytosol]. (No6), encoded by PLCD3.
- 3.2051e-07 prot_P51178 [extracellular] + pmet_HMR_8822 [cytosol] -> 1,2-diacylglycerol-LD-TAG pool [cytosol] + 1D-myo-inositol-1,4-bisphosphate [cytosol] + H+ [cytosol]. (No7), encoded by PLCD1.
- 3.2051e-07 prot_P16885 [extracellular] + pmet_HMR_8822 [cytosol] -> 1,2-diacylglycerol-LD-TAG pool [cytosol] + 1D-myo-inositol-1,4-bisphosphate [cytosol] + H+ [cytosol]. (No8), encoded by ENSG00000197943.
- 3.2051e-07 prot_Q0VAA5 [extracellular] + pmet_HMR_8822 [cytosol] -> 1,2-diacylglycerol-LD-TAG pool [cytosol] + 1D-myo-inositol-1,4-bisphosphate [cytosol] + H+ [cytosol]. (No9), encoded by PLCXD2.
- 0.00060106 prot_Q5T9C9 [extracellular] + pmet_HMR_8813 [cytosol] -> 1-phosphatidyl-1D-myo-inositol-3,4-bisphosphate [cytosol] + ADP [cytosol] + H+ [cytosol]. (No2), encoded by PIP5KL1.
- 0.00060106 prot_O60331 [extracellular] + pmet_HMR_8813 [cytosol] -> 1-phosphatidyl-1D-myo-inositol-3,4-bisphosphate [cytosol] + ADP [cytosol] + H+ [cytosol]. (No3), encoded by PIP5K1C.
- 1-phosphatidyl-1D-myo-inositol-3-phosphate + ATP -> pmet_HMR_8815 in the cytosol. (arm), encoded by PIP5K1A or PIP5KL1 or PIP5K1C.
- 0.00060106 prot_Q99755 [extracellular] + pmet_HMR_8815 [cytosol] -> ADP [cytosol] + H+ [cytosol] + phosphatidylinositol-3,5-bisphosphate [cytosol]. (No1), encoded by PIP5K1A.
- 0.00060106 prot_Q5T9C9 [extracellular] + pmet_HMR_8815 [cytosol] -> ADP [cytosol] + H+ [cytosol] + phosphatidylinositol-3,5-bisphosphate [cytosol]. (No2), encoded by PIP5KL1.
- 0.00060106 prot_O60331 [extracellular] + pmet_HMR_8815 [cytosol] -> ADP [cytosol] + H+ [cytosol] + phosphatidylinositol-3,5-bisphosphate [cytosol]. (No3), encoded by PIP5K1C.
- pmet_HMR_6545 [cytosol] + 2.8607e-07 prot_Q13613 [extracellular] -> 1-phosphatidyl-1D-myo-inositol-3-phosphate [cytosol] + Pi [cytosol]. (No2), encoded by MTMR1.
- pmet_HMR_6545 [cytosol] + 2.8607e-07 prot_Q13614 [extracellular] -> 1-phosphatidyl-1D-myo-inositol-3-phosphate [cytosol] + Pi [cytosol]. (No3), encoded by MTMR2.
- pmet_HMR_6545 [cytosol] + 2.8607e-07 prot_Q63HR2 [extracellular] -> 1-phosphatidyl-1D-myo-inositol-3-phosphate [cytosol] + Pi [cytosol]. (No4), encoded by TNS2.
- pmet_HMR_6545 [cytosol] + 2.8607e-07 prot_Q86UY8 [extracellular] -> 1-phosphatidyl-1D-myo-inositol-3-phosphate [cytosol] + Pi [cytosol]. (No5), encoded by NT5DC3.
- pmet_HMR_6545 [cytosol] + 2.8607e-07 prot_Q92562 [extracellular] -> 1-phosphatidyl-1D-myo-inositol-3-phosphate [cytosol] + Pi [cytosol]. (No6), encoded by FIG4.
- 2.8607e-07 prot_Q8TCD5 [extracellular] + pmet_HMR_6545 [cytosol] -> 1-phosphatidyl-1D-myo-inositol-3-phosphate [cytosol] + Pi [cytosol]. (No7), encoded by NT5C.
- 2.8607e-07 prot_Q9BX95 [extracellular] + pmet_HMR_6545 [cytosol] -> 1-phosphatidyl-1D-myo-inositol-3-phosphate [cytosol] + Pi [cytosol]. (No8), encoded by SGPP1.
- pmet_HMR_6545 [cytosol] + 2.8607e-07 prot_Q05D32 [extracellular] -> 1-phosphatidyl-1D-myo-inositol-3-phosphate [cytosol] + Pi [cytosol]. (No9), encoded by CTDSPL2.
- pmet_HMR_6545 [cytosol] + 2.8607e-07 prot_Q9Y217 [extracellular] -> 1-phosphatidyl-1D-myo-inositol-3-phosphate [cytosol] + Pi [cytosol]. (No10), encoded by MTMR6.
- 2.8607e-07 prot_O75319 [extracellular] + pmet_HMR_6545 [cytosol] -> 1-phosphatidyl-1D-myo-inositol-3-phosphate [cytosol] + Pi [cytosol]. (No11), encoded by DUSP11.
- 2.8607e-07 prot_A2A3K4 [extracellular] + pmet_HMR_6545 [cytosol] -> 1-phosphatidyl-1D-myo-inositol-3-phosphate [cytosol] + Pi [cytosol]. (No12), encoded by PTPDC1.
- pmet_HMR_6545 [cytosol] + 2.8607e-07 prot_Q8NCE2 [extracellular] -> 1-phosphatidyl-1D-myo-inositol-3-phosphate [cytosol] + Pi [cytosol]. (No13), encoded by MTMR14.
- pmet_HMR_6545 [cytosol] + 2.8607e-07 prot_O15357 [extracellular] -> 1-phosphatidyl-1D-myo-inositol-3-phosphate [cytosol] + Pi [cytosol]. (No14), encoded by INPPL1.
- pmet_HMR_6545 [cytosol] + 0.00019841 prot_Q10713 [extracellular] -> 1-phosphatidyl-1D-myo-inositol-3-phosphate [cytosol] + Pi [cytosol]. (No15), encoded by PMPCA.
- pmet_HMR_6545 [cytosol] + 1.712e-05 prot_Q9Y2H2 [extracellular] -> 1-phosphatidyl-1D-myo-inositol-3-phosphate [cytosol] + Pi [cytosol]. (No16), encoded by INPP5F.
- pmet_HMR_6545 [cytosol] + 2.8607e-07 prot_Q9NTJ5 [extracellular] -> 1-phosphatidyl-1D-myo-inositol-3-phosphate [cytosol] + Pi [cytosol]. (No17), encoded by SACM1L.
- pmet_HMR_6545 [cytosol] + 2.8607e-07 prot_Q86V88 [extracellular] -> 1-phosphatidyl-1D-myo-inositol-3-phosphate [cytosol] + Pi [cytosol]. (No18), encoded by MDP1.
- pmet_HMR_6549 [cytosol] + 2.8607e-07 prot_O15327 [extracellular] -> 1-phosphatidyl-1D-myo-inositol-3-phosphate [cytosol] + Pi [cytosol]. (No2), encoded by INPP4B.
- pmet_HMR_6552 [cytosol] + 0.00012816 prot_Q01968 [extracellular] -> 1-phosphatidyl-1D-myo-inositol-4-phosphate [cytosol] + Pi [cytosol]. (No2), encoded by OCRL.
- pmet_HMR_6552 [cytosol] + 0.00012816 prot_Q9NRR6 [extracellular] -> 1-phosphatidyl-1D-myo-inositol-4-phosphate [cytosol] + Pi [cytosol]. (No3), encoded by INPP5E.
- pmet_HMR_6552 [cytosol] + 0.00012816 prot_O43426 [extracellular] -> 1-phosphatidyl-1D-myo-inositol-4-phosphate [cytosol] + Pi [cytosol]. (No4), encoded by SYNJ1.
- pmet_HMR_6552 [cytosol] + 0.00012816 prot_P32019 [extracellular] -> 1-phosphatidyl-1D-myo-inositol-4-phosphate [cytosol] + Pi [cytosol]. (No5), encoded by INPP5B.
- pmet_HMR_6554 [cytosol] + 0.026455 prot_Q8TBX8 [extracellular] -> ADP [cytosol] + phosphatidylinositol-4,5-bisphosphate [cytosol]. (No2), encoded by PIP4K2C.
- pmet_HMR_6554 [cytosol] + 0.026455 prot_P78356 [extracellular] -> ADP [cytosol] + phosphatidylinositol-4,5-bisphosphate [cytosol]. (No3), encoded by PIP4K2B.
- 0.00060106 prot_Q5T9C9 [extracellular] + pmet_HMR_6579 [cytosol] -> 1-phosphatidyl-1D-myo-inositol-5-phosphate [cytosol] + ADP [cytosol]. (No2), encoded by PIP5KL1.
- 0.00060106 prot_O60331 [extracellular] + pmet_HMR_6579 [cytosol] -> 1-phosphatidyl-1D-myo-inositol-5-phosphate [cytosol] + ADP [cytosol]. (No3), encoded by PIP5K1C.
- 2.8607e-07 prot_Q13613 [extracellular] + pmet_HMR_6547 [cytosol] -> PI pool [cytosol] + Pi [cytosol]. (No2), encoded by MTMR1.
- 2.8607e-07 prot_Q13614 [extracellular] + pmet_HMR_6547 [cytosol] -> PI pool [cytosol] + Pi [cytosol]. (No3), encoded by MTMR2.
- 2.8607e-07 prot_Q63HR2 [extracellular] + pmet_HMR_6547 [cytosol] -> PI pool [cytosol] + Pi [cytosol]. (No4), encoded by TNS2.
- 2.8607e-07 prot_Q86UY8 [extracellular] + pmet_HMR_6547 [cytosol] -> PI pool [cytosol] + Pi [cytosol]. (No5), encoded by NT5DC3.
- 2.8607e-07 prot_Q92562 [extracellular] + pmet_HMR_6547 [cytosol] -> PI pool [cytosol] + Pi [cytosol]. (No6), encoded by FIG4.
- 2.8607e-07 prot_Q8TCD5 [extracellular] + pmet_HMR_6547 [cytosol] -> PI pool [cytosol] + Pi [cytosol]. (No7), encoded by NT5C.
- 2.8607e-07 prot_Q9BX95 [extracellular] + pmet_HMR_6547 [cytosol] -> PI pool [cytosol] + Pi [cytosol]. (No8), encoded by SGPP1.
- 2.8607e-07 prot_Q05D32 [extracellular] + pmet_HMR_6547 [cytosol] -> PI pool [cytosol] + Pi [cytosol]. (No9), encoded by CTDSPL2.
- 2.8607e-07 prot_Q9Y217 [extracellular] + pmet_HMR_6547 [cytosol] -> PI pool [cytosol] + Pi [cytosol]. (No10), encoded by MTMR6.
- 2.8607e-07 prot_O75319 [extracellular] + pmet_HMR_6547 [cytosol] -> PI pool [cytosol] + Pi [cytosol]. (No11), encoded by DUSP11.
- 2.8607e-07 prot_A2A3K4 [extracellular] + pmet_HMR_6547 [cytosol] -> PI pool [cytosol] + Pi [cytosol]. (No12), encoded by PTPDC1.
- 2.8607e-07 prot_Q8NCE2 [extracellular] + pmet_HMR_6547 [cytosol] -> PI pool [cytosol] + Pi [cytosol]. (No13), encoded by MTMR14.
- 2.8607e-07 prot_O15357 [extracellular] + pmet_HMR_6547 [cytosol] -> PI pool [cytosol] + Pi [cytosol]. (No14), encoded by INPPL1.
- 0.00019841 prot_Q10713 [extracellular] + pmet_HMR_6547 [cytosol] -> PI pool [cytosol] + Pi [cytosol]. (No15), encoded by PMPCA.
- 1.712e-05 prot_Q9Y2H2 [extracellular] + pmet_HMR_6547 [cytosol] -> PI pool [cytosol] + Pi [cytosol]. (No16), encoded by INPP5F.
- 2.8607e-07 prot_Q9NTJ5 [extracellular] + pmet_HMR_6547 [cytosol] -> PI pool [cytosol] + Pi [cytosol]. (No17), encoded by SACM1L.
- 2.8607e-07 prot_Q86V88 [extracellular] + pmet_HMR_6547 [cytosol] -> PI pool [cytosol] + Pi [cytosol]. (No18), encoded by MDP1.
- pmet_HMR_6546 [cytosol] + 0.00010028 prot_Q9UBF8 [extracellular] -> 1-phosphatidyl-1D-myo-inositol-4-phosphate [cytosol] + ADP [cytosol] + H+ [cytosol]. (No2), encoded by PI4KB.
- pmet_HMR_6546 [cytosol] + 0.00010028 prot_Q9BTU6 [extracellular] -> 1-phosphatidyl-1D-myo-inositol-4-phosphate [cytosol] + ADP [cytosol] + H+ [cytosol]. (No3), encoded by PI4K2A.
- pmet_HMR_6546 [cytosol] + 0.00010028 prot_P42356 [extracellular] -> 1-phosphatidyl-1D-myo-inositol-4-phosphate [cytosol] + ADP [cytosol] + H+ [cytosol]. (No4), encoded by PI4KA.
- pmet_HMR_6543 [cytosol] + 2.8607e-07 prot_Q13496 [extracellular] -> PI pool [cytosol] + Pi [cytosol]. (No2), encoded by MTM1.
- ATP + PI pool -> pmet_HMR_6580 in the Golgi apparatus. (arm), encoded by PIP5K1A or PIP5KL1 or PIP5K1C.
- 0.00060106 prot_Q99755 [extracellular] + pmet_HMR_6580 [Golgi apparatus] -> 1-phosphatidyl-1D-myo-inositol-5-phosphate [Golgi apparatus] + ADP [Golgi apparatus]. (No1), encoded by PIP5K1A.
- 1-phosphatidyl-1D-myo-inositol-5-phosphate [Golgi apparatus] + H2O [Golgi apparatus] + 1.0767e-06 prot_P60484 [extracellular] -> PI pool [Golgi apparatus] + Pi [Golgi apparatus]. (No1), encoded by PTEN.
- 0.00060106 prot_Q5T9C9 [extracellular] + pmet_HMR_6580 [Golgi apparatus] -> 1-phosphatidyl-1D-myo-inositol-5-phosphate [Golgi apparatus] + ADP [Golgi apparatus]. (No2), encoded by PIP5KL1.
- 0.00060106 prot_O60331 [extracellular] + pmet_HMR_6580 [Golgi apparatus] -> 1-phosphatidyl-1D-myo-inositol-5-phosphate [Golgi apparatus] + ADP [Golgi apparatus]. (No3), encoded by PIP5K1C.
- ATP + PI pool -> pmet_HMR_6581 in the endoplasmic reticulum. (arm), encoded by PIP5K1A or PIP5KL1 or PIP5K1C.
- 0.00060106 prot_Q99755 [extracellular] + pmet_HMR_6581 [endoplasmic reticulum] -> 1-phosphatidyl-1D-myo-inositol-5-phosphate [endoplasmic reticulum] + ADP [endoplasmic reticulum]. (No1), encoded by PIP5K1A.
- 1-phosphatidyl-1D-myo-inositol-5-phosphate [endoplasmic reticulum] + H2O [endoplasmic reticulum] + 1.0767e-06 prot_P60484 [extracellular] -> PI pool [endoplasmic reticulum] + Pi [endoplasmic reticulum]. (No1), encoded by PTEN.
- 0.00060106 prot_Q5T9C9 [extracellular] + pmet_HMR_6581 [endoplasmic reticulum] -> 1-phosphatidyl-1D-myo-inositol-5-phosphate [endoplasmic reticulum] + ADP [endoplasmic reticulum]. (No2), encoded by PIP5KL1.
- 0.00060106 prot_O60331 [extracellular] + pmet_HMR_6581 [endoplasmic reticulum] -> 1-phosphatidyl-1D-myo-inositol-5-phosphate [endoplasmic reticulum] + ADP [endoplasmic reticulum]. (No3), encoded by PIP5K1C.
- 1D-myo-inositol-1,3,4,5-tetrakisphosphate [nucleus] + ATP [nucleus] + 0.00014119 prot_Q8NFU5 [extracellular] -> 1D-myo-inositol-1,3,4,5,6-pentakisphosphate [nucleus] + ADP [nucleus] + H+ [nucleus]. (No1), encoded by IPMK.
- 1D-myo-inositol-1,4,5,6-tetrakisphosphate [nucleus] + ATP [nucleus] + 0.00014119 prot_Q8NFU5 [extracellular] -> 1D-myo-inositol-1,3,4,5,6-pentakisphosphate [nucleus] + ADP [nucleus] + H+ [nucleus]. (No1), encoded by IPMK.
- ATP [nucleus] + D-myo-inositol-1,4,5-trisphosphate [nucleus] + 0.00014119 prot_Q8NFU5 [extracellular] -> 1D-myo-inositol-1,4,5,6-tetrakisphosphate [nucleus] + ADP [nucleus] + H+ [nucleus]. (No1), encoded by IPMK.
- ATP [nucleus] + D-myo-inositol-1,4,5-trisphosphate [nucleus] + 0.00014119 prot_Q8NFU5 [extracellular] -> 1D-myo-inositol-1,3,4,5-tetrakisphosphate [nucleus] + ADP [nucleus] + H+ [nucleus]. (No1), encoded by IPMK.
- H2O [nucleus] + phosphatidylinositol-3,4,5-trisphosphate [nucleus] + 1.0767e-06 prot_P60484 [extracellular] -> phosphatidylinositol-4,5-bisphosphate [nucleus] + Pi [nucleus]. (No1), encoded by PTEN.
- ATP + phosphatidylinositol-4,5-bisphosphate -> pmet_HMR_8816 in the nucleus. (arm), encoded by PIK3CB or PIK3CA or PIK3CD.
- 7.7809e-07 prot_P42338 [extracellular] + pmet_HMR_8816 [nucleus] -> ADP [nucleus] + H+ [nucleus] + phosphatidylinositol-3,4,5-trisphosphate [nucleus]. (No1), encoded by PIK3CB.
- H2O [nucleus] + phosphatidylinositol-3,4,5-trisphosphate [nucleus] + 2.8607e-07 prot_O15357 [extracellular] -> 1-phosphatidyl-1D-myo-inositol-3,4-bisphosphate [nucleus] + Pi [nucleus]. (No1), encoded by INPPL1.
- 1-phosphatidyl-1D-myo-inositol-3,4-bisphosphate [nucleus] + H2O [nucleus] + 2.8607e-07 prot_Q13496 [extracellular] -> 1-phosphatidyl-1D-myo-inositol-4-phosphate [nucleus] + Pi [nucleus]. (No1), encoded by MTM1.
- 1-phosphatidyl-1D-myo-inositol-4-phosphate [nucleus] + ATP [nucleus] + 7.7809e-07 prot_O00443 [extracellular] + 7.7809e-07 prot_O00750 [extracellular] -> 1-phosphatidyl-1D-myo-inositol-3,4-bisphosphate [nucleus] + ADP [nucleus] + H+ [nucleus]. (No1), encoded by PIK3C2A and PIK3C2B.
- 1-phosphatidyl-1D-myo-inositol-3,4-bisphosphate + H2O -> pmet_HMR_8810 in the nucleus. (arm), encoded by INPP4A or INPP4B.
- 2.8607e-07 prot_Q96PE3 [extracellular] + pmet_HMR_8810 [nucleus] -> 1-phosphatidyl-1D-myo-inositol-3-phosphate [nucleus] + Pi [nucleus]. (No1), encoded by INPP4A.
- 1-phosphatidyl-1D-myo-inositol-3-phosphate [nucleus] + H2O [nucleus] + 2.8607e-07 prot_Q13496 [extracellular] -> PI pool [nucleus] + Pi [nucleus]. (No1), encoded by MTM1.
- ATP [nucleus] + PI pool [nucleus] + 0.015035 prot_Q8NEB9 [extracellular] -> 1-phosphatidyl-1D-myo-inositol-3-phosphate [nucleus] + ADP [nucleus] + H+ [nucleus]. (No1), encoded by PIK3C3.
- 1-phosphatidyl-1D-myo-inositol-3-phosphate + ATP -> pmet_HMR_8814 in the nucleus. (arm), encoded by PIP5K1A or PIP5KL1 or PIP5K1C.
- 0.00060106 prot_Q99755 [extracellular] + pmet_HMR_8814 [nucleus] -> 1-phosphatidyl-1D-myo-inositol-3,4-bisphosphate [nucleus] + ADP [nucleus] + H+ [nucleus]. (No1), encoded by PIP5K1A.
- 1-phosphatidyl-1D-myo-inositol-3,4-bisphosphate + ATP -> pmet_HMR_8811 in the nucleus. (arm), encoded by PIP5K1A or PIP5KL1 or PIP5K1C.
- 0.00060106 prot_Q99755 [extracellular] + pmet_HMR_8811 [nucleus] -> ADP [nucleus] + H+ [nucleus] + phosphatidylinositol-3,4,5-trisphosphate [nucleus]. (No1), encoded by PIP5K1A.
- 0.00060106 prot_Q5T9C9 [extracellular] + pmet_HMR_8811 [nucleus] -> ADP [nucleus] + H+ [nucleus] + phosphatidylinositol-3,4,5-trisphosphate [nucleus]. (No2), encoded by PIP5KL1.
- 0.00060106 prot_O60331 [extracellular] + pmet_HMR_8811 [nucleus] -> ADP [nucleus] + H+ [nucleus] + phosphatidylinositol-3,4,5-trisphosphate [nucleus]. (No3), encoded by PIP5K1C.
- 0.00060106 prot_Q5T9C9 [extracellular] + pmet_HMR_8814 [nucleus] -> 1-phosphatidyl-1D-myo-inositol-3,4-bisphosphate [nucleus] + ADP [nucleus] + H+ [nucleus]. (No2), encoded by PIP5KL1.
- 0.00060106 prot_O60331 [extracellular] + pmet_HMR_8814 [nucleus] -> 1-phosphatidyl-1D-myo-inositol-3,4-bisphosphate [nucleus] + ADP [nucleus] + H+ [nucleus]. (No3), encoded by PIP5K1C.
- ATP + PI pool -> pmet_HMR_8830 in the nucleus. (arm), encoded by PI4K2B or PI4KB or PI4K2A or PI4KA or ENSG00000281028.
- 0.00010028 prot_Q8TCG2 [extracellular] + pmet_HMR_8830 [nucleus] -> 1-phosphatidyl-1D-myo-inositol-4-phosphate [nucleus] + ADP [nucleus] + H+ [nucleus]. (No1), encoded by PI4K2B.
- 1-phosphatidyl-1D-myo-inositol-4-phosphate + ATP -> pmet_HMR_8821 in the nucleus. (arm), encoded by PIP5K1A or PIP5KL1 or PIP5K1C.
- 0.00060106 prot_Q99755 [extracellular] + pmet_HMR_8821 [nucleus] -> ADP [nucleus] + H+ [nucleus] + phosphatidylinositol-4,5-bisphosphate [nucleus]. (No1), encoded by PIP5K1A.
- H2O + phosphatidylinositol-4,5-bisphosphate -> pmet_HMR_8817 in the nucleus. (arm), encoded by SYNJ2 or OCRL or INPP5E or SYNJ1 or INPP5B.
- 0.00012816 prot_O15056 [extracellular] + pmet_HMR_8817 [nucleus] -> 1-phosphatidyl-1D-myo-inositol-4-phosphate [nucleus] + Pi [nucleus]. (No1), encoded by SYNJ2.
- 0.00012816 prot_Q01968 [extracellular] + pmet_HMR_8817 [nucleus] -> 1-phosphatidyl-1D-myo-inositol-4-phosphate [nucleus] + Pi [nucleus]. (No2), encoded by OCRL.
- 0.00012816 prot_Q9NRR6 [extracellular] + pmet_HMR_8817 [nucleus] -> 1-phosphatidyl-1D-myo-inositol-4-phosphate [nucleus] + Pi [nucleus]. (No3), encoded by INPP5E.
- 0.00012816 prot_O43426 [extracellular] + pmet_HMR_8817 [nucleus] -> 1-phosphatidyl-1D-myo-inositol-4-phosphate [nucleus] + Pi [nucleus]. (No4), encoded by SYNJ1.
- 0.00012816 prot_P32019 [extracellular] + pmet_HMR_8817 [nucleus] -> 1-phosphatidyl-1D-myo-inositol-4-phosphate [nucleus] + Pi [nucleus]. (No5), encoded by INPP5B.
- H2O + phosphatidylinositol-4,5-bisphosphate -> pmet_HMR_8818 in the nucleus. (arm), encoded by PLCD4 or PLCG1 or PLCE1 or PLCB3 or PLCD3 or PLCD1 or ENSG00000197943.
- 3.2051e-07 prot_Q9BRC7 [extracellular] + pmet_HMR_8818 [nucleus] -> 1,2-diacylglycerol-LD-TAG pool [nucleus] + D-myo-inositol-1,4,5-trisphosphate [nucleus] + H+ [nucleus]. (No1), encoded by PLCD4.
- 3.2051e-07 prot_P19174 [extracellular] + pmet_HMR_8818 [nucleus] -> 1,2-diacylglycerol-LD-TAG pool [nucleus] + D-myo-inositol-1,4,5-trisphosphate [nucleus] + H+ [nucleus]. (No2), encoded by PLCG1.
- 3.2051e-07 prot_Q9P212 [extracellular] + pmet_HMR_8818 [nucleus] -> 1,2-diacylglycerol-LD-TAG pool [nucleus] + D-myo-inositol-1,4,5-trisphosphate [nucleus] + H+ [nucleus]. (No3), encoded by PLCE1.
- 3.2051e-07 prot_Q01970 [extracellular] + pmet_HMR_8818 [nucleus] -> 1,2-diacylglycerol-LD-TAG pool [nucleus] + D-myo-inositol-1,4,5-trisphosphate [nucleus] + H+ [nucleus]. (No4), encoded by PLCB3.
- 3.2051e-07 prot_Q8N3E9 [extracellular] + pmet_HMR_8818 [nucleus] -> 1,2-diacylglycerol-LD-TAG pool [nucleus] + D-myo-inositol-1,4,5-trisphosphate [nucleus] + H+ [nucleus]. (No5), encoded by PLCD3.
- 3.2051e-07 prot_P51178 [extracellular] + pmet_HMR_8818 [nucleus] -> 1,2-diacylglycerol-LD-TAG pool [nucleus] + D-myo-inositol-1,4,5-trisphosphate [nucleus] + H+ [nucleus]. (No6), encoded by PLCD1.
- 3.2051e-07 prot_P16885 [extracellular] + pmet_HMR_8818 [nucleus] -> 1,2-diacylglycerol-LD-TAG pool [nucleus] + D-myo-inositol-1,4,5-trisphosphate [nucleus] + H+ [nucleus]. (No7), encoded by ENSG00000197943.
- 0.00060106 prot_Q5T9C9 [extracellular] + pmet_HMR_8821 [nucleus] -> ADP [nucleus] + H+ [nucleus] + phosphatidylinositol-4,5-bisphosphate [nucleus]. (No2), encoded by PIP5KL1.
- 0.00060106 prot_O60331 [extracellular] + pmet_HMR_8821 [nucleus] -> ADP [nucleus] + H+ [nucleus] + phosphatidylinositol-4,5-bisphosphate [nucleus]. (No3), encoded by PIP5K1C.
- 0.00010028 prot_Q9UBF8 [extracellular] + pmet_HMR_8830 [nucleus] -> 1-phosphatidyl-1D-myo-inositol-4-phosphate [nucleus] + ADP [nucleus] + H+ [nucleus]. (No2), encoded by PI4KB.
- 0.00010028 prot_Q9BTU6 [extracellular] + pmet_HMR_8830 [nucleus] -> 1-phosphatidyl-1D-myo-inositol-4-phosphate [nucleus] + ADP [nucleus] + H+ [nucleus]. (No3), encoded by PI4K2A.
- 0.00010028 prot_P42356 [extracellular] + pmet_HMR_8830 [nucleus] -> 1-phosphatidyl-1D-myo-inositol-4-phosphate [nucleus] + ADP [nucleus] + H+ [nucleus]. (No4), encoded by PI4KA.
- ATP + PI pool -> pmet_HMR_8831 in the nucleus. (arm), encoded by PIP5K1A or PIP5KL1 or PIP5K1C.
- 0.00060106 prot_Q99755 [extracellular] + pmet_HMR_8831 [nucleus] -> 1-phosphatidyl-1D-myo-inositol-5-phosphate [nucleus] + ADP [nucleus]. (No1), encoded by PIP5K1A.
- 1-phosphatidyl-1D-myo-inositol-5-phosphate + ATP -> pmet_HMR_8826 in the nucleus. (arm), encoded by PIP4K2A or PIP4K2C or PIP4K2B.
- 0.026455 prot_P48426 [extracellular] + pmet_HMR_8826 [nucleus] -> ADP [nucleus] + phosphatidylinositol-4,5-bisphosphate [nucleus]. (No1), encoded by PIP4K2A.
- 0.026455 prot_Q8TBX8 [extracellular] + pmet_HMR_8826 [nucleus] -> ADP [nucleus] + phosphatidylinositol-4,5-bisphosphate [nucleus]. (No2), encoded by PIP4K2C.
- 0.026455 prot_P78356 [extracellular] + pmet_HMR_8826 [nucleus] -> ADP [nucleus] + phosphatidylinositol-4,5-bisphosphate [nucleus]. (No3), encoded by PIP4K2B.
- 0.00060106 prot_Q5T9C9 [extracellular] + pmet_HMR_8831 [nucleus] -> 1-phosphatidyl-1D-myo-inositol-5-phosphate [nucleus] + ADP [nucleus]. (No2), encoded by PIP5KL1.
- 0.00060106 prot_O60331 [extracellular] + pmet_HMR_8831 [nucleus] -> 1-phosphatidyl-1D-myo-inositol-5-phosphate [nucleus] + ADP [nucleus]. (No3), encoded by PIP5K1C.
- 2.8607e-07 prot_O15327 [extracellular] + pmet_HMR_8810 [nucleus] -> 1-phosphatidyl-1D-myo-inositol-3-phosphate [nucleus] + Pi [nucleus]. (No2), encoded by INPP4B.
- 1.7361 prot_P42336 [extracellular] + pmet_HMR_8816 [nucleus] -> ADP [nucleus] + H+ [nucleus] + phosphatidylinositol-3,4,5-trisphosphate [nucleus]. (No2), encoded by PIK3CA.
- 7.7809e-07 prot_O00329 [extracellular] + pmet_HMR_8816 [nucleus] -> ADP [nucleus] + H+ [nucleus] + phosphatidylinositol-3,4,5-trisphosphate [nucleus]. (No3), encoded by PIK3CD.